699035.5 (emmamglass/PATHGENN): Exchange and demand reactions
Organism: Clostridioides difficile M120
42 reactions.

Boundary reactions, extracellular, both ways: Folate; Ca2+; Mn2+; L-Methionine; Na+; L-Histidine; L-Cysteine; HYXN; Pyridoxol; L-Tyrosine; L-Isoleucine; PAN; L-Proline; BIOT; Riboflavin; L-Lysine; Cl-; Nicotinamide; L-Tryptophan; K+; Cytosine; L-Glutamate; Phosphate; Thyminose; L-Leucine; Co2+; Mg; L-Arginine; Fe2+; L-Alanine; L-Asparagine; L-Aspartate; L-Glutamine; Glycine; L-Phenylalanine; L-Serine; L-Threonine; L-Valine; D-Glucose.

Boundary reactions, cytosol, both ways: Sulfite; Nitrite.

Boundary reactions, cytosol, leaves the system: Biomass.